Sphingolipid metabolism in Homo sapiens
Subsystem of ASYN (opencobra/COBRA.papers), a genome-scale metabolic model of Homo sapiens. It holds 37 reactions and 103 genes.

1. Galactocerebrosidase, EC 3.2.1.46
   Water + D-Galactosyl-N-Acylsphingosine => N-Acylsphingosine + D-Galactose  (lysosome)
   Genes: GALC
   Evidence: PMID 7601472

2. N-Acylsphingosine Amidohydrolase, EC 3.5.1.23
   Water + N-Acylsphingosine => R Total + Sphingosine  (lysosome)
   Genes: ASAH1 or ASAH1
   Evidence: PMID 8955159

3. Sphingoid Base-Phosphate Phosphatase (Sphinganine 1-Phosphatase), Endoplasmic Reticulum, EC 3.1.6.4
   Water + (2S,3R)-2-Azaniumyl-3-Hydroxyoctadecyl Phosphate => Orthophosphate + Sphinganine  (endoplasmic reticulum)
   Genes: SGPP1
   Evidence: PMID 12815058

4. S-Adenosyl-L-Methionine:Methylethanolamine Phosphate N-Methyltransferase, EC 2.1.1.103
   S-Adenosyl-L-Methionine + N-Methylethanolaminium Phosphate <=> 2 Proton + S-Adenosyl-L-Homocysteine + Phosphodimethylethanolamine  (cytosol)
   Evidence: PMID 2403362

5. S-Adenosyl-L-Methionine:Phosphodimethylethanolamine N-Methyltransferase, EC 2.1.1.103
   S-Adenosyl-L-Methionine + Phosphodimethylethanolamine <=> S-Adenosyl-L-Homocysteine + Choline Phosphate  (cytosol)
   Evidence: PMID 2403362

6. Beta-Galactosidase, Plasma Membrane
   Water + Galactosyl Glucosyl Ceramide => D-Galactose + D-Glucosyl-N-Acylsphingosine  (extracellular space)
   Genes: GLB1

7. Beta-Glucosidase, Plasma Membrane (Gba2)
   Water + D-Glucosyl-N-Acylsphingosine => D-Glucose + N-Acylsphingosine  (extracellular space)
   Genes: GBA2

8. Ceramide Diffusion
   N-Acylsphingosine [extracellular space] <=> N-Acylsphingosine [cytosol]

9. Ceramide Kinase, EC 2.7.1.138
   Adenosine Triphosphate + N-Acylsphingosine => Proton + Adenosine Diphosphate + Ceramide 1-Phosphate  (cytosol)
   Genes: CERK or CERK
   Evidence: PMID 11956206

10. Phosphatidate Phosphatase, EC 3.1.3.4
   Water + Ceramide 1-Phosphate => Orthophosphate + N-Acylsphingosine  (cytosol)
   Genes: PLPP1 or LPIN2 or PLPPR2 or PLPPR4 or PLPPR3 or LPIN3 or LPIN1 or PLPP2 or PLPP5 or PLPP3 or PLPP4
   Evidence: PMID 8403799

11. Sphingomyelin Synthase (Homo Sapiens), EC 3.2.1.18
   Phosphatidylcholine + N-Acylsphingosine => Diglyceride + Sphingomyelin  (cytosol)
   Genes: SGMS1
   Evidence: PMID 14685263

12. Sphingomyelin Phosphodiesterase, EC 3.1.4.12
   Water + Sphingomyelin => Proton + N-Acylsphingosine + Choline Phosphate  (cytosol)
   Genes: SMPD3 or SMPD2 or SMPD4 or SMPD1 or ENPP7
   Evidence: PMID 10823942, 12885774, 37279

13. Sphingosine N-Acyltransferase, EC 2.3.1.24
   Proton + Coenzyme A + N-Acylsphingosine => Sphingosine + Acyl Coenzyme A-Ld-Sm-Pool  (cytosol)
   Genes: CERS4 or CERS5 or CERS2 or CERS3 or CERS6 or CERS1
   Evidence: PMID 17713573, 1317856, 9655376

14. Sphingosine N-Acyltransferase, EC 2.3.1.24
   Sphinganine + Acyl Coenzyme A-Ld-Sm-Pool => Proton + Coenzyme A + Dihydroceramide  (cytosol)
   Genes: CERS4 or CERS5 or CERS2 or CERS3 or CERS6 or CERS1
   Evidence: PMID 16793762, 16100120, 18165233, 1317856, 9655376

15. Dihydroceramide Desaturase
   Nicotinamide Adenine Dinucleotide Phosphate + Dihydroceramide => Proton + Nicotinamide Adenine Dinucleotide Phosphate - Reduced + N-Acylsphingosine  (cytosol)
   Genes: DEGS1 or DEGS1 or DEGS2
   Evidence: PMID 9188692

16. Ceramide Glucosyltransferase, EC 2.4.1.80
   N-Acylsphingosine + Uridine-5'-Diphosphate-Glucose => Proton + Uridine Diphosphate + D-Glucosyl-N-Acylsphingosine  (cytosol)
   Genes: UGCG
   Evidence: PMID 10856719

17. Glucosylceramidase, EC 3.2.1.45
   Water + D-Glucosyl-N-Acylsphingosine => D-Glucose + N-Acylsphingosine  (cytosol)
   Genes: GBA2
   Evidence: PMID 15982918

18. Dihydroceramide Desaturase
   Dihydroceramide + Flavin Adenine Dinucleotide Oxidized => N-Acylsphingosine + Flavin Adenine Dinucleotide Reduced  (cytosol)
   Genes: DEGS1 or DEGS1 or DEGS2
   Evidence: PMID 9188692

19. Ceramidase, EC 3.5.1.23
   Water + Proton + Dihydroceramide <=> Sphinganine + Fatty-Acid-Ld-Sm-Pool  (cytosol)
   Genes: ACER3 or ASAH1 or ACER1 or ACER2 or ASAH2
   Evidence: PMID 12133002, 4475632, 5810070

20. Dihydrosphingosine N-Acyltransferase, EC 4.1.1.33
   Sphinganine + R Total Coenzyme A => Proton + Coenzyme A + Dihydroceramide  (cytosol)
   Note: CoA transfer not explicitly in rxn (accounted for in Rtotal rxn -> ARTF) NJ

21. Sphingolipid Long Chain Base Kinase (Sphinganine), EC 2.7.1.91
   Adenosine Triphosphate + Sphinganine => Proton + Adenosine Diphosphate + (2S,3R)-2-Azaniumyl-3-Hydroxyoctadecyl Phosphate  (cytosol)
   Genes: SPHK2 or SPHK1
   Evidence: PMID 10751414

22. 3-Sn-Phosphatidate Phosphohydrolase Sphingolipid Metabolism, EC 3.1.3.4
   Water + (2S,3R)-2-Azaniumyl-3-Hydroxyoctadecyl Phosphate => Orthophosphate + Sphinganine  (cytosol)
   Genes: PLPP1 or SGPP1 or PLPP2 or PLPP3 or SGPP2
   Evidence: PMID 7575445

23. Sphingosine Kinase 2, EC 2.7.1.91
   Adenosine Triphosphate + Sphingosine => Proton + Adenosine Diphosphate + Sphingosine 1-Phosphate  (cytosol)
   Genes: SPHK2 or SPHK1
   Evidence: PMID 10751414

24. Sphinganine-1-Phosphate Palmitaldehyde-Lyase Sphingolipid Metabolism, EC 4.1.2.27
   Sphingosine 1-Phosphate => Ethanolamine Phosphate + Hexadecenal  (cytosol)
   Genes: SGPL1
   Evidence: PMID 11018465, 2061324, 5432798

25. Hexadecanal:NADP+ Delta2-Oxidoreductase, EC 1.3.1.27
   Proton + Nicotinamide Adenine Dinucleotide Phosphate - Reduced + Hexadecenal => Nicotinamide Adenine Dinucleotide Phosphate + Hexadecanal  (cytosol)

26. Phosphatidate Phosphatase, EC 3.1.3.4
   Water + Sphingosine 1-Phosphate => Orthophosphate + Sphingosine  (cytosol)
   Genes: PLPP1 or LPIN2 or LPIN1 or LPIN3 or PLPP2 or PLPP3
   Evidence: PMID 9705349

27. Beta-Galactosidase, Lysosomal
   Water + Ganglioside Gm1 => D-Galactose + N-Acetyl-Beta-D-Galactosaminyl-(1->4)-[Alpha-N-Acetylneuraminosyl-(2->3)]-Beta-D-Galactosyl-Beta-D-Glucosyl-(1<->1)-Ceramide Anion  (lysosome)
   Genes: (CTSA) and (GLB1) and (GALNS) and (NEU1) and (PSAP) or (CTSA) and (GLB1) and (GALNS) and (NEU1) and (GM2A) or (CTSA) and (GLB1) and (PSAP) or (CTSA) and (GLB1) and (GM2A)

28. Hexosaminidase A, Lysosomal
   Water + N-Acetyl-Beta-D-Galactosaminyl-(1->4)-[Alpha-N-Acetylneuraminosyl-(2->3)]-Beta-D-Galactosyl-Beta-D-Glucosyl-(1<->1)-Ceramide Anion => N-Acetyl-D-Galactosamine + Alpha-N-Acetylneuraminosyl-(2->3)-Beta-D-Galactosyl-(1->4)-Beta-D-Glucosylceramide  (lysosome)
   Genes: HEXA and HEXB and GM2A

29. Sialidase, Lysosomal (Neu1)
   Water + Alpha-N-Acetylneuraminosyl-(2->3)-Beta-D-Galactosyl-(1->4)-Beta-D-Glucosylceramide => N-Acetylneuraminate + Galactosyl Glucosyl Ceramide  (lysosome)
   Genes: GLB1 and NEU1 and CTSA and GALNS

30. Beta-Galactosidase, EC 3.2.1.23
   Water + Galactosyl Glucosyl Ceramide => D-Galactose + D-Glucosyl-N-Acylsphingosine  (lysosome)
   Genes: (CTSA and GLB1 and GALNS and NEU1) or (CTSA and GLB1)
   Evidence: PMID 11550799, 1755850, 1794986, 1953646, 2111707, 3143362, 39554, 7213753, 7575473, 8985184, 9020182, 9054950

31. Glucosylceramidase, EC 3.2.1.45
   Water + D-Glucosyl-N-Acylsphingosine => N-Acylsphingosine + D-Glucose  (lysosome)
   Genes: GBA1 or GBA1 or GBA1 or GBA1 or GBA1
   Evidence: PMID 11933202, 12667141

32. Sialidase, Cytosol (Neu2)
   Water + N-Acetylneuraminosyl-D-Galactosyl-N-Acetyl-D-Galactosaminyl-(N-Acetylneuraminosyl)-D-Galactosyl-D-Glucosylceramide Dianion => N-Acetylneuraminate + Ganglioside Gm1  (cytosol)
   Genes: NEU2

33. Sialidase, Cytosol (Neu2)
   Water + Ganglioside Gm1 => N-Acetylneuraminate + Gibberellin A1  (cytosol)
   Genes: NEU2

34. Sialidase, Cytosol (Neu2)
   Water + Gd1B => N-Acetylneuraminate + Ganglioside Gm1  (cytosol)
   Genes: NEU2

35. Sialidase, Cytosol (Neu2)
   Water + N-Acetyl-Beta-D-Galactosaminyl-(1->4)-[Alpha-N-Acetylneuraminosyl-(2->3)]-Beta-D-Galactosyl-Beta-D-Glucosyl-(1<->1)-Ceramide Anion => N-Acetylneuraminate + Gibberellin A2  (cytosol)
   Genes: NEU2

36. Sphingomyelin Synthase 1 Or Sphingomyelin Synthase 2
   N-Acylsphingosine + Phosphatidylcholine => Sphingomyelin + Diglyceride  (Golgi apparatus)
   Genes: SGMS2 or SGMS1

37. HMR 0765, EC 2.4.1.-
   D-Glucosyl-N-Acylsphingosine + Uridine-5'-Diphosphate-D-Galactose => Proton + Uridine Diphosphate + Galactosyl Glucosyl Ceramide  (endoplasmic reticulum)
   Genes: GLT8D1 or B4GALT7 or PIGV or PIGB or POMGNT1 or B4GALT1 or UGGT2 or GALNTL5 or GALNT7 or B4GALT2 or A4GNT or B4GALT6 or PIGZ or GLT8D2 or B4GALT4 or GCNT7 or STT3A or UGGT1 or B4GALNT3 or PIGM or OGT or GBGT1 or B3GNT7 or B4GALT5 or B4GALT3 or B3GALT2 or B3GALNT2 or POGLUT1 or STT3B or B4GALNT2 or MGAT5B or B3GNT2 or B3GALT1 or FUT9 or POFUT3 or QTGAL or B3GNT4 or B3GNT5 or B3GNT8 or B3GNT3 or FUT7 or B4GALNT4 or B3GALT5 or B3GLCT or ALG1L1P or FUT4 or POFUT4 or B3GNT6 or GLT6D1 or MGAT4D or GCNT2P1 or B3GNT9 or ALG1L2
   Evidence: PMID 10856719